De Novo Triacylglycerol Biosynthesis TG(20:0/18:2(9Z,12Z)/22:6(4Z,7Z,10Z,13Z,16Z,19Z)) (SMP0019225, PW020100)

Organism: Homo sapiens
Category: Metabolite Pathway / Metabolic

Summary
A triglyceride (TG, triacylglycerol, TAG, or triacylglyceride) is an ester derived from glycerol and three fatty acids. Triglycerides are the main constituents of body fat in humans and other animals, as well as vegetable fat. They are also present in the blood to enable the bidirectional transference of adipose fat and blood glucose from the liver, and are a major component of human skin oils. (Wikipedia) De novo biosynthesis of triglycerides is also known as the phosphatidic acid pathway, and it is mainly associated with the liver and adipose tissue. All membrane-localized enzymes are coloured dark green in the image. First, dihydroxyacetone phosphate (or glycerone phosphate) from glycolysis is used by the cytosolic enzyme glycerol-3-phosphate dehydrogenase [NAD(+)] to synthesize sn-glycerol 3-phosphate. Second, the mitochondrial outer membrane enzyme glycerol-3-phosphate acyltransferase esterifies an acyl-group to the sn-1 position of sn-glycerol 3-phosphate to form 1-acyl-sn-glycerol 3-phosphate (lysophosphatidic acid or LPA). The next three steps are localized to the endoplasmic reticulum membrane. The enzyme 1-acyl-sn-glycerol-3-phosphate acyltransferase converts LPA into phosphatidic acid (1,2-diacyl-sn-glycerol 3-phosphate) by esterifying an acyl-group to the sn-2 position of the glycerol backbone. Next, magnesium-dependent phosphatidate phosphatase catalyzes the conversion of phosphatidic acid into diacylglycerol. Last, the enzyme diacylglycerol O-acyltransferase synthesizes triacylglycerol from diacylglycerol and a fatty acyl-CoA.

Proteins
Glycerol-3-phosphate acyltransferase 1, mitochondrial (GPAM, Q9HCL2); Glycerol-3-phosphate dehydrogenase [NAD(+)], cytoplasmic (GPD1, P21695); 1-acyl-sn-glycerol-3-phosphate acyltransferase alpha (AGPAT1, Q99943); Diacylglycerol O-acyltransferase 1 (DGAT1, O75907); Phosphatidate phosphatase LPIN1 (LPIN1, Q14693)

Metabolites
Coenzyme A; DG(20:0/18:2(9Z,12Z)/0:0); Dihydroxyacetone phosphate; Docosahexaenoyl-CoA; Eicosanoyl-CoA; Glycerol 3-phosphate; Hydrogen Ion; LPA(20:0/0:0); Linoleoyl-CoA; NAD; NADH; PA(20:0/18:2(9Z,12Z)); Phosphate; TG(20:0/18:2(9Z,12Z)/22:6(4Z,7Z,10Z,13Z,16Z,19Z)); Water

Reactions and transport
1. NADH + Dihydroxyacetone phosphate + Hydrogen Ion => NAD + Glycerol 3-phosphate; catalysed by Glycerol-3-phosphate dehydrogenase [NAD(+)], cytoplasmic (GPD1)
2. Eicosanoyl-CoA + Glycerol 3-phosphate => Coenzyme A + LPA(20:0/0:0); catalysed by Glycerol-3-phosphate acyltransferase 1, mitochondrial (GPAM)
3. Linoleoyl-CoA + LPA(20:0/0:0) => Coenzyme A + PA(20:0/18:2(9Z,12Z)); catalysed by 1-acyl-sn-glycerol-3-phosphate acyltransferase alpha (AGPAT1)
4. Water + PA(20:0/18:2(9Z,12Z)) => Phosphate + DG(20:0/18:2(9Z,12Z)/0:0); catalysed by Phosphatidate phosphatase LPIN1 (LPIN1)
5. Docosahexaenoyl-CoA + DG(20:0/18:2(9Z,12Z)/0:0) => Coenzyme A + TG(20:0/18:2(9Z,12Z)/22:6(4Z,7Z,10Z,13Z,16Z,19Z)); catalysed by Diacylglycerol O-acyltransferase 1 (DGAT1)

Linked pathways
Glycolysis via Dihydroxyacetone phosphate

References
PMID 18238778, PMID 21873652, PMID 16214399, PMID 8944226, PMID 24549054, PMID 7772607, PMID 14702039, PMID 17974005